Glycolysis / Gluconeogenesis in an organism or community that the file does not name
Subsystem of SRR9220697.asm1 (Gibbons-Lab/2021_microbiome_course_data), a genome-scale metabolic model of an organism or community that the file does not name. It holds 29 reactions and 43 genes.
The model file names no subsystems; reactions are grouped by the subsystem or pathway that their identifiers have in BiGG, VMH, KEGG or MetaCyc, so a group may be only a fragment of its pathway.

1. 6-phospho-beta-glucosidase (6PHBG), EC 3.2.1.86
   H2O + Salicin 6-phosphate <=> 2-(Hydroxymethyl)phenol + D-Glucose 6-phosphate  (cytosol)
   Genes: k141_60_58

2. Glucose-6-phosphate phosphatase (G6PP), EC 3.1.3.58, 3.1.3.9
   D-Glucose 6-phosphate + H2O => D-Glucose + Phosphate  (cytosol)
   Genes: k141_48_498 or k141_5_54

3. Aldose 1-epimerase (glucose) (GALM1)
   D-Glucose (glc__bD_c) <=> D-Glucose (glc__D_c)  (cytosol)
   Genes: k141_22_42

4. GalMr_2
   Alpha D-glucose <=> D-Glucose  (cytosol)
   Genes: k141_41_26

5. Hexokinase (D-glucose:ATP) (HEX1), EC 2.7.1.1, 2.7.1.2
   ATP + D-Glucose => ADP + D-Glucose 6-phosphate + H+  (cytosol)
   Genes: k141_27_69 or k141_29_47 or k141_56_68

6. Glucose-6-phosphate isomerase (PGI), EC 5.3.1.9
   D-Glucose 6-phosphate <=> D-Fructose 6-phosphate  (cytosol)
   Genes: k141_43_52

7. Fructose 6-phosphate aldolase (F6PA), EC 4.1.2
   D-Fructose 6-phosphate <=> Dihydroxyacetone + Glyceraldehyde 3-phosphate  (cytosol)
   Genes: k141_11_61 or k141_56_3

8. Fructose-bisphosphate aldolase (FBA), EC 4.1.2.13
   D-Fructose 1,6-bisphosphate <=> Dihydroxyacetone phosphate + Glyceraldehyde 3-phosphate  (cytosol)
   Genes: k141_0_57 or k141_48_478

9. Triose-phosphate isomerase (TPI), EC 5.3.1.1
   Dihydroxyacetone phosphate <=> Glyceraldehyde 3-phosphate  (cytosol)
   Genes: k141_27_108 or k141_27_109

10. Glyceraldehyde-3-phosphate dehydrogenase (GAPD), EC 1.2.1.12, 1.2.1.59
   Glyceraldehyde 3-phosphate + NAD+ + Phosphate <=> 3-Phospho-D-glyceroyl phosphate + H+ + NADH  (cytosol)
   Genes: k141_27_110

11. Glyceraldehyde-3-phosphate dehydrogenase (NAD(P)+) (phosphorylating) (GAPDi_nadp), EC 1.2.1.13, 1.2.1.59
   3-Phospho-D-glyceroyl phosphate + H+ + NADPH => Glyceraldehyde 3-phosphate + NADP+ + Phosphate  (cytosol)
   Genes: k141_27_110

12. GD3P2
   Glyceraldehyde 3-phosphate + H2O + NADP+ => 3-Phospho-D-glycerate + 2 H+ + NADPH  (cytosol)
   Genes: k141_57_72

13. Phosphoglycerate kinase (PGK), EC 2.7.2.3
   3-Phospho-D-glycerate + ATP <=> 3-Phospho-D-glyceroyl phosphate + ADP  (cytosol)
   Genes: k141_27_109

14. Phosphoglycerate mutase (PGM), EC 5.4.2.1, 5.4.2.11, 5.4.2.12
   D-Glycerate 2-phosphate <=> 3-Phospho-D-glycerate  (cytosol)
   Genes: k141_31_20 or k141_57_182 or k141_60_7

15. Glucose 6 phosphate isomerase (G6PI3), EC 5.3.1.9
   Beta D glucose 6 phosphate <=> D-Fructose 6-phosphate  (cytosol)
   Genes: k141_43_52

16. Phosphofructokinase (PFK), EC 2.7.1.11
   ATP + D-Fructose 6-phosphate => ADP + D-Fructose 1,6-bisphosphate + H+  (cytosol)
   Genes: k141_48_188

17. Fructose-bisphosphatase (FBP), EC 3.1.3.11
   D-Fructose 1,6-bisphosphate + H2O => D-Fructose 6-phosphate + Phosphate  (cytosol)
   Genes: k141_31_51 or k141_49_83 or k141_49_97

18. Glucose-6-phosphateisomerase,glycosome (PGI1c)
   Alpha-D-glucose 6 phosphate <=> D-Fructose 6-phosphate  (cytosol)
   Genes: k141_43_52

19. Alcohol dehydrogenase (ethanol, NADP) (ALCD2y), EC 1.1.1.1, 1.1.1.184, 1.1.1.2, 1.1.1.21, 1.1.1.71
   Ethanol + NADP+ <=> Acetaldehyde + H+ + NADPH  (cytosol)
   Genes: k141_0_28 or k141_41_104 or k141_48_114 or k141_5_78

20. Enolase (ENO), EC 4.2.1.11
   D-Glycerate 2-phosphate <=> H2O + Phosphoenolpyruvate  (cytosol)
   Genes: k141_27_107

21. Pyruvate kinase (PYK), EC 2.7.1.40
   ADP + H+ + Phosphoenolpyruvate => ATP + Pyruvate  (cytosol)
   Genes: k141_48_187 or k141_48_292

22. L-lactate dehydrogenase (LDH_L), EC 1.1.1.27
   L-Lactate + NAD+ <=> H+ + NADH + Pyruvate  (cytosol)
   Genes: k141_34_93 or k141_49_61 or k141_57_194

23. Pyruvate dehydrogenase (PDH), EC 1.2.1.51, 1.2.4.1, 1.8.1.4, 2.3.1.12
   CoA + NAD+ + Pyruvate => Acetyl-CoA + CO2 + NADH  (cytosol)
   Genes: k141_22_94 or k141_31_54 or (k141_31_53 and k141_31_54) or (k141_31_54 and k141_31_55) or (k141_31_55 and k141_31_56) or (k141_31_53 and k141_31_54 and k141_31_55) or (k141_31_53 and k141_31_55 and k141_31_56) or (k141_31_53 and k141_31_54 and k141_31_55 and k141_31_56)

24. Pyruvate-ferredoxin oxidoreductase (POR_syn), EC 1.2.7.1, 1.2.7.11
   CoA + 2 Oxidized ferredoxin + Pyruvate => Acetyl-CoA + CO2 + 2 Reduced ferredoxin + H+  (cytosol)
   Genes: k141_28_94

25. Glucose-1-phosphatase (G1PP), EC 3.1.3.10
   D-Glucose 1-phosphate + H2O => D-Glucose + Phosphate  (cytosol)
   Genes: k141_48_498 or k141_49_97

26. Glycine-cleavage complex (GCCc), EC 1.8.1.4
   Dihydrolipolprotein H2S2X + NAD+ => H+ + Lipoylprotein S2X + NADH  (cytosol)
   Genes: k141_31_53 or (k141_23_9 and k141_31_53)

27. Glucose-1-phosphate adenylyltransferase (GLGC), EC 2.7.7.27
   ATP + D-Glucose 1-phosphate + H+ => ADPglucose + Diphosphate  (cytosol)
   Genes: k141_27_38

28. Glucokinase/hexokinase (glc-A) (GLUKA_1)
   ATP + Alpha D-glucose => ADP + Alpha-D-glucose 6 phosphate + H+  (cytosol)
   Genes: k141_29_47

29. Phosphoglucomutase (PGCM), EC 5.4.2.2, 5.4.2.5
   D-Glucose 1-phosphate <=> Alpha-D-glucose 6 phosphate  (cytosol)
   Genes: k141_27_20